2-Acyl-sn-glycero-3-phosphoethanolamine (N-C16:0) metabolism (SMP0684206)

Organism: Methylocella silvestris
Category: Metabolite Pathway / Metabolic
Propagated by homology from SMP0653518

Summary
The metabolism of 1-Acyl-sn-glycero-3-phosphoethanolamine compounds represents a tightly coordinated sequence of biosynthetic and degradative processes that connect lipid metabolism with central carbon pathways such as glycolysis. The pathway typically begins with the formation of glycerol 3-phosphate, generated through the NADPH-dependent reduction of dihydroxyacetone phosphate (DHAP) by glycerol-3-phosphate dehydrogenase, linking the lipid pathway to glycolytic intermediates. This glycerol 3-phosphate then serves as a foundational scaffold for phospholipid biosynthesis. In the first acylation step, glycerol-3-phosphate acyltransferase transfers an acyl group from a corresponding acyl-CoA (such as lauroyl-, myristoyl-, or palmitoyl-CoA) to the sn-1 position, producing a lysophosphatidic acid (LysoPA) species. A second acyl chain, typically unsaturated, is added at the sn-2 position by 1-acylglycerol-3-phosphate O-acyltransferase, forming a fully acylated phosphatidic acid (PA). This PA is then activated by CDP-diglyceride synthetase using cytidine triphosphate (CTP) to yield CDP-diacylglycerol (CDP-DG), a key intermediate in the biosynthesis of phospholipids. Through the action of phosphatidylserine synthase, L-serine is incorporated to form phosphatidylserine (PS), which is subsequently decarboxylated by phosphatidylserine decarboxylase to produce phosphatidylethanolamine (PE). This PE can then undergo N-acylation of its ethanolamine headgroup, catalyzed by phospholipase A1, which transfers an additional acyl group (often saturated) from an acyl-CoA to form 1-Acyl-sn-glycero-3-phosphoethanolamine (N-acyl-PE). At this point, the N-acyl-PE molecule may function as a membrane-associated signaling or structural lipid. However, it can also be routed back into central metabolism. Glycerophosphoryl diester phosphodiesterase hydrolyzes the compound to yield 1-acyl-sn-glycerol 3-phosphate, ethanolamine, and a proton. The liberated ethanolamine is further catabolized by ethanolamine ammonia-lyase, which converts it into acetaldehyde and ammonia. Acetaldehyde is then oxidized by acetaldehyde dehydrogenase in the presence of NAD⁺ and Coenzyme A to form acetyl-CoA, a core metabolic intermediate that feeds directly into the TCA cycle or glycolysis via the acetyl-CoA.